RNA degradation - Janthinobacterium sp. 17J80-10
KEGG pathway jaj03018
Organism: Janthinobacterium sp. 17J80-10 (Prokaryotes > Bacteria > Betaproteobacteria > Janthinobacterium)
Genes are placed on KEGG's reference pathway by orthology. The organism may not use every step.
Class: Genetic Information Processing > Folding, sorting and degradation

The correct processing, quality control and turnover of cellular RNA molecules are critical to many aspects in the expression of genetic information. In eukaryotes, two major pathways of mRNA decay exist and both pathways are initiated by poly(A) shortening of the mRNA. In the 5' to 3' pathway, this is followed by decapping which then permits the 5' to 3' exonucleolytic degradation of transcripts. In the 3' to 5' pathway, the exosome, a large multisubunit complex, plays a key role. The exosome exists in archaeal cells, too. In bacteria, endoribonuclease E, a key enzyme involved in RNA decay and processing, organizes a protein complex called degradosome. RNase E or R interacts with the phosphate-dependent exoribonuclease polynucleotide phosphorylase, DEAD-box helicases, and additional factors in the RNA-degrading complex.

## Genes
- EKL02_08590: Rne/Rng family ribonuclease [K08300; EC 3.1.26.12]
- EKL02_13445: phosphopyruvate hydratase [K01689; EC 4.2.1.11]
- pnp (EKL02_11230): polyribonucleotide nucleotidyltransferase [K00962; EC 2.7.7.8]
- EKL02_04935: DEAD/DEAH box helicase [K11927; EC 5.6.2.7]
- EKL02_13305: DEAD/DEAH box helicase [K11927; EC 5.6.2.7]
- EKL02_16135: DEAD/DEAH box helicase [K11927; EC 5.6.2.7]
- rnr (EKL02_12005): ribonuclease R [K12573; EC 3.1.13.1]
- EKL02_12445: DEAD/DEAH box helicase [K05592; EC 5.6.2.7]
- recQ (EKL02_04925): DNA helicase RecQ [K03654; EC 5.6.2.4]
- EKL02_06495: transcription termination factor Rho [K03628]
- dnaK (EKL02_05080): molecular chaperone DnaK [K04043]
- groL (EKL02_06435): chaperonin GroEL [K04077; EC 5.6.1.7]
- EKL02_12045: RNA chaperone Hfq [K03666]
- EKL02_12425: RNA chaperone Hfq [K03666]
- ppk1 (EKL02_15450): polyphosphate kinase 1 [K00937; EC 2.7.4.1]
- pcnB (EKL02_05120): polynucleotide adenylyltransferase PcnB [K00970; EC 2.7.7.19]
